One subsystem of SRR22360833_bin.19 (ParkinsonLab/Chicken_microbiome), a genome-scale metabolic model of an organism or community that the file does not name: 3 reactions and 1 gene.

1. UDPglucose 4-epimerase, EC 5.1.3.2
   UDP-glucose <=> UDP-galactose  (cytosol)
   Genes: k141_39206_3160_4173

2. UDP-N-acetyl-D-glucosamine 4-epimerase, EC 5.1.3.7
   UDP-N-acetylglucosamine <=> UDP-N-acetyl-D-galactosamine  (cytosol)
   Genes: k141_39206_3160_4173

3. dTDPglucose 4-epimerase, EC 5.1.3.2
   dTDPglucose <=> dTDP-galactose  (cytosol)
   Genes: k141_39206_3160_4173

Subsystem: mycolyl-arabinogalactan-peptidoglycan complex biosynthesis